Arginine biosynthesis - Shewanella baltica BA175
KEGG pathway sbb00220
Organism: Shewanella baltica BA175 (Prokaryotes > Bacteria > other Gammaproteobacteria > Shewanella)
Projected from a reference pathway through KEGG orthologs, so not all of it need apply to this organism.
Class: Metabolism > Amino acid metabolism

Arginine biosynthesis, ornithine => arginine (module M00844, complete in this genome)
1. Carbamoyl phosphate + L-Ornithine => L-Citrulline. Carbamoyl phosphate + L-Ornithine <=> Orthophosphate + L-Citrulline (R01398, EC 2.1.3.3). Catalysed by ornithine carbamoyltransferase: Sbal175_0287.
2. L-Citrulline + L-Aspartate => N-(L-Arginino)succinate. ATP + L-Citrulline + L-Aspartate <=> AMP + Diphosphate + N-(L-Arginino)succinate (R01954, EC 6.3.4.5). Catalysed by argininosuccinate synthase: Sbal175_0288.
3. N-(L-Arginino)succinate => L-Arginine + Fumarate. N-(L-Arginino)succinate <=> Fumarate + L-Arginine (R01086, EC 4.3.2.1). Catalysed by argininosuccinate lyase: Sbal175_0289.

Arginine biosynthesis, glutamate => acetylcitrulline => arginine (module M00845, partly present)
1. L-Glutamate => N-Acetyl-L-glutamate. Acetyl-CoA + L-Glutamate <=> CoA + N-Acetyl-L-glutamate (R00259, EC 2.3.1.1). Catalysed by amino-acid N-acetyltransferase: Sbal175_3860.
2. N-Acetyl-L-glutamate => N-Acetyl-L-glutamate 5-phosphate. ATP + N-Acetyl-L-glutamate <=> ADP + N-Acetyl-L-glutamate 5-phosphate (R02649, EC 2.7.2.8). Catalysed by acetylglutamate kinase: Sbal175_0286.
3. N-Acetyl-L-glutamate 5-phosphate => N-Acetyl-L-glutamate 5-semialdehyde. N-Acetyl-L-glutamate 5-semialdehyde + Orthophosphate + NADP+ <=> N-Acetyl-L-glutamate 5-phosphate + NADPH + H+ (R03443, EC 1.2.1.38). Catalysed by N-acetyl-gamma-glutamyl-phosphate reductase: Sbal175_0285.
4. N-Acetyl-L-glutamate 5-semialdehyde => N-Acetylornithine. N-Acetylornithine + 2-Oxoglutarate <=> N-Acetyl-L-glutamate 5-semialdehyde + L-Glutamate (R02283, EC 2.6.1.11). Catalysed by acetylornithine/N-succinyldiaminopimelate aminotransferase: Sbal175_3675.
5. N-Acetylornithine + Carbamoyl phosphate => N-Acetyl-L-citrulline. Reaction R07245. No gene is listed for this step.
6. N-Acetyl-L-citrulline => L-Citrulline. Reaction R09107. No gene is listed for this step.
7. L-Citrulline + L-Aspartate => N-(L-Arginino)succinate. Reaction R01954 (Sbal175_0288), as in step 2 of module M00844.
8. N-(L-Arginino)succinate => L-Arginine + Fumarate. Reaction R01086 (Sbal175_0289), as in step 3 of module M00844.

Ornithine-ammonia cycle (module M00978, partly present)
1. Ammonia => L-Glutamine. ATP + L-Glutamate + Ammonia <=> ADP + Orthophosphate + L-Glutamine (R00253, EC 6.3.1.2). Catalysed by glutamine synthetase: Sbal175_2281, Sbal175_3163, Sbal175_3943.
2. L-Glutamine => Carbamoyl phosphate. 2 ATP + L-Glutamine + HCO3- + H2O <=> 2 ADP + Orthophosphate + L-Glutamate + Carbamoyl phosphate (R00575, EC 6.3.5.5). Catalysed by carbamoyl-phosphate synthase large subunit: Sbal175_1060; carbamoyl-phosphate synthase small subunit: Sbal175_1059.
3. Carbamoyl phosphate => L-Citrulline. Reaction R01398 (Sbal175_0287), as in step 1 of module M00844.
4. L-Citrulline => N-(L-Arginino)succinate. Reaction R01954 (Sbal175_0288), as in step 2 of module M00844.
5. N-(L-Arginino)succinate => L-Arginine. Reaction R01086 (Sbal175_0289), as in step 3 of module M00844.
6. L-Arginine => CO2 + Ammonia. Reaction R13308. No gene is listed for this step.

Further reactions
  L-Glutamate <=> Ammonia. L-Glutamate + NAD+ + H2O <=> 2-Oxoglutarate + Ammonia + NADH + H+ (R00243, EC 1.4.1.2). Catalysed by glutamate dehydrogenase: Sbal175_1938.
  L-Glutamine => Ammonia. L-Glutamine + H2O <=> L-Glutamate + Ammonia (R00256, EC 3.5.1.2, 6.3.5.5). Catalysed by glutaminase: Sbal175_1310; carbamoyl-phosphate synthase large subunit: Sbal175_1060; carbamoyl-phosphate synthase small subunit: Sbal175_1059.
  2-Oxoglutarate => L-Glutamate. L-Alanine + 2-Oxoglutarate <=> Pyruvate + L-Glutamate (R00258, EC 2.6.1.2). Catalysed by alanine-synthesizing transaminase: Sbal175_2283.
  2-Oxoglutarate => L-Glutamate. L-Aspartate + 2-Oxoglutarate <=> Oxaloacetate + L-Glutamate (R00355, EC 2.6.1.1). Catalysed by aspartate aminotransferase: Sbal175_2125.

Modules complete in this genome
  Arginine biosynthesis, ornithine => arginine (M00844)
